Riboflavin metabolism in Latilactobacillus curvatus
Subsystem of Lactobacillus curvatus strain WiKim52 (Tjmoutinho/Lactobacillus), a genome-scale metabolic model of Latilactobacillus curvatus. It holds 3 reactions and 2 genes.
The model file names no subsystems; reactions are grouped by the subsystem or pathway that their identifiers have in BiGG, VMH, KEGG or MetaCyc, so a group may be only a fragment of its pathway.

- ATP + Riboflavin <-> ADP + FMN + H+ in the cytosol. ATP:riboflavin 5'-phosphotransferase (EC 2.7.1.26), encoded by 28038_._24_._peg_._1261 and 28038_._24_._peg_._1261.
- ATP + FMN -> PPi + FAD in the cytosol. ATP:FMN adenylyltransferase (EC 2.7.7.2), encoded by 28038_._24_._peg_._1261 and 28038_._24_._peg_._1261.
- H2O + H+ + 2,5-Diamino-6-(5'-phosphoribosylamino)-4-pyrimidineone -> NH3 + 5-Amino-6--5-phosphoribosylaminouracil in the cytosol. 2,5-Diamino-6-hydroxy-4-(5-phosphoribosylamino)-pyrimidine 2-aminohydrolase (EC 3.5.4.26), encoded by 28038_._24_._peg_._462.